One carbon pool by folate in Helicobacter pylori PeCan18
Subsystem of Path2Models BMID000000142555, a genome-scale metabolic model of Helicobacter pylori PeCan18. It holds 9 reactions and 5 genes.
The model assigns no subsystems; reactions are grouped by the KEGG pathway of their KEGG reaction, so a group may be only a fragment of its pathway. Arrows are two-way because the pipeline did not curate directions.

1. 5,10-methylenetetrahydrofolate,NADPH:dUMP C-methyltransferase (MNXR16754_i), EC 2.1.1.148
   H(+) + (6R)-5,10-methylenetetrahydrofolate + dUMP + NADPH ⇌ dTMP + NADP(+) + (6S)-5,6,7,8-tetrahydrofolate  (intracellular)
   Genes: HPPC18_06950

2. 5,10-methylenetetrahydrofolate:NADP+ oxidoreductase (MNXR3642_i), EC 1.5.1.5
   (6R)-5,10-methylenetetrahydrofolate + NADP(+) ⇌ (6R)-5,10-methenyltetrahydrofolate + NADPH  (intracellular)
   Genes: HPPC18_02770

3. 5,10-Methenyltetrahydrofolate 5-hydrolase (decyclizing) (MNXR3641_i), EC 3.5.4.9, 6.3.4.3
   H2O + (6R)-5,10-methenyltetrahydrofolate ⇌ H(+) + 10-formyltetrahydrofolate(2-)  (intracellular)
   Genes: HPPC18_02770

4. 10-Formyltetrahydrofolate amidohydrolase (MNXR2317_i), EC 3.5.1.10
   H2O + 10-formyltetrahydrofolate(2-) ⇌ H(+) + formate + (6S)-5,6,7,8-tetrahydrofolate  (intracellular)
   Genes: HPPC18_07435

5. 5,10-Methylenetetrahydrofolate:glycine hydroxymethyltransferase (MNXR2619_i), EC 2.1.2.1
   (6R)-5,10-methylenetetrahydrofolate + H2O + glycine ⇌ L-serine + (6S)-5,6,7,8-tetrahydrofolate  (intracellular)
   Genes: HPPC18_00915

6. 10-Formyltetrahydrofolate:L-methionyl-tRNA N-formyltransferase (MNXR55425_i), EC 2.1.2.9
   (6S)-5,6,7,8-tetrahydrofolate + N-formylmethionyl-tRNA(fMet) ⇌ 10-formyltetrahydrofolate(2-) + Met-tRNA(Met)  (intracellular)
   Genes: HPPC18_05670

7. 5,10-Methylenetetrahydrofolate:D-alanine 2-hydroxymethyltransferase (MNXR14750_i), EC 2.1.2.7
   D-alanine zwitterion + (6R)-5,10-methylenetetrahydrofolate + H2O ⇌ 2-methylserine zwitterion + (6S)-5,6,7,8-tetrahydrofolate  (intracellular)
   Genes: HPPC18_00915

8. S-aminomethyldihydrolipoylprotein:(6S)-tetrahydrofolate aminomethyltransferase (ammonia-forming) (MNXR55550_i), EC 2.1.2.10
   NH4(+) + dihydrolipoylprotein + (6R)-5,10-methylenetetrahydrofolate ⇌ (6S)-5,6,7,8-tetrahydrofolate + S(8)-aminomethyldihydrolipoylprotein  (intracellular)
   Genes: HPPC18_00915

9. 5,10-methylenetetrahydrofolate:NAD+ oxidoreductase (MNXR3643_i), EC 1.5.1.15, 1.5.1.5
   (6R)-5,10-methylenetetrahydrofolate + NAD(+) ⇌ NADH(2-) + (6R)-5,10-methenyltetrahydrofolate  (intracellular)
   Genes: HPPC18_02770